A KEGG organism pathway
Organism: Marinobacter sp. CP1 (Prokaryotes > Bacteria > other Gammaproteobacteria > Marinobacter)
Genes are placed on KEGG's reference pathway by orthology. The organism may not use every step.
Only part of this genome's gene assignments is listed here.

## Reactions
- Palmitoyl-CoA => Hexadecanoic acid. Palmitoyl-CoA + H2O <=> CoA + Hexadecanoic acid (R01274, EC 3.1.2.2, 3.1.2.-). Catalysed by acyl-CoA thioesterase I: ACP86_17935.
- 3-Hydroxyoctadecanoyl-CoA => (2E)-Octadecenoyl-CoA. 3-Hydroxyoctadecanoyl-CoA <=> (2E)-Octadecenoyl-CoA + H2O (R07760, EC 4.2.1.134). Catalysed by very-long-chain (3R)-3-hydroxyacyl-CoA dehydratase: ACP86_20830.
- Stearoyl-CoA => Oleoyl-CoA. Stearoyl-CoA + 2 Ferrocytochrome b5 + Oxygen + 2 H+ <=> Oleoyl-CoA + 2 Ferricytochrome b5 + 2 H2O (R02222, EC 1.14.19.1). Catalysed by stearoyl-CoA desaturase (Delta-9 desaturase): ACP86_08000, ACP86_21225.
- Palmitoyl-CoA => Palmitoleoyl-CoA. Palmitoyl-CoA + 2 Ferrocytochrome b5 + Oxygen + 2 H+ <=> Palmitoleoyl-CoA + 2 Ferricytochrome b5 + 2 H2O (R12173, EC 1.14.19.1). Catalysed by stearoyl-CoA desaturase (Delta-9 desaturase): ACP86_08000, ACP86_21225.

Name of this pathway: Biosynthesis of unsaturated fatty acids - Marinobacter sp. CP1
KEGG pathway mari01040
Class: Metabolism > Lipid metabolism
